# Pinene, camphor and geraniol degradation - Rickettsia typhi Wilmington
KEGG pathway rty00907
Organism: Rickettsia typhi Wilmington (Prokaryotes > Bacteria > Alphaproteobacteria > Rickettsia)
Derived from the reference map by orthology, which does not show that the pathway is active here.
Class: Metabolism > Metabolism of terpenoids and polyketides

## Reactions
(2E)-5-Methylhexa-2,4-dienoyl-CoA => 3-Hydroxy-5-methylhex-4-enoyl-CoA. (2E)-5-Methylhexa-2,4-dienoyl-CoA + H2O <=> 3-Hydroxy-5-methylhex-4-enoyl-CoA (R08093, EC 4.2.1.17). Catalysed by 3-hydroxyacyl-CoA dehydrogenase / enoyl-CoA hydratase / 3-hydroxybutyryl-CoA epimerase: fadB (RT0547).
3-Hydroxy-5-methylhex-4-enoyl-CoA => 5-Methyl-3-oxo-4-hexenoyl-CoA. 3-Hydroxy-5-methylhex-4-enoyl-CoA + NAD+ <=> 5-Methyl-3-oxo-4-hexenoyl-CoA + NADH + H+ (R08094, EC 1.1.1.35). Catalysed by 3-hydroxyacyl-CoA dehydrogenase / enoyl-CoA hydratase / 3-hydroxybutyryl-CoA epimerase: fadB.
cis-2-Methyl-5-isopropylhexa-2,5-dienoyl-CoA => 3-Hydroxy-2,6-dimethyl-5-methylene-heptanoyl-CoA. cis-2-Methyl-5-isopropylhexa-2,5-dienoyl-CoA + H2O <=> 3-Hydroxy-2,6-dimethyl-5-methylene-heptanoyl-CoA (R06411, EC 4.2.1.17). Catalysed by 3-hydroxyacyl-CoA dehydrogenase / enoyl-CoA hydratase / 3-hydroxybutyryl-CoA epimerase: fadB.
trans-2-Methyl-5-isopropylhexa-2,5-dienoyl-CoA => 3-Hydroxy-2,6-dimethyl-5-methylene-heptanoyl-CoA. trans-2-Methyl-5-isopropylhexa-2,5-dienoyl-CoA + H2O <=> 3-Hydroxy-2,6-dimethyl-5-methylene-heptanoyl-CoA (R06412, EC 4.2.1.17). Catalysed by 3-hydroxyacyl-CoA dehydrogenase / enoyl-CoA hydratase / 3-hydroxybutyryl-CoA epimerase: fadB.
